# One carbon pool by folate - Cycloclasticus sp. PY97N
KEGG pathway cyy00670
Organism: Cycloclasticus sp. PY97N (Prokaryotes > Bacteria > other Gammaproteobacteria > Cycloclasticus)
Derived from the reference map by orthology, which does not show that the pathway is active here.
Only part of this genome's gene assignments is listed here.
Class: Metabolism > Metabolism of cofactors and vitamins

[Reactions]
* Tetrahydrofolate <=> 5,10-Methylenetetrahydrofolate. 5,10-Methylenetetrahydrofolate + Glycine + H2O <=> Tetrahydrofolate + L-Serine (R00945, EC 2.1.2.1). Catalysed by glycine hydroxymethyltransferase: glyA (CPC19_04895).
* Tetrahydrofolate <=> 5,10-Methylenetetrahydrofolate. [Protein]-S8-aminomethyldihydrolipoyllysine + Tetrahydrofolate <=> Dihydrolipoylprotein + 5,10-Methylenetetrahydrofolate + Ammonia (R04125, EC 2.1.2.10). Catalysed by glycine cleavage system T protein (aminomethyltransferase): gcvT (CPC19_03040).
* 5,10-Methylenetetrahydrofolate => 5-Methyltetrahydrofolate. 5-Methyltetrahydrofolate + NAD+ <=> 5,10-Methylenetetrahydrofolate + NADH + H+ (R07168, EC 1.5.1.54). Catalysed by methylenetetrahydrofolate reductase (NADH): metF (CPC19_02015).
* 5,10-Methenyltetrahydrofolate => Folinic acid. Folinic acid <=> 5,10-Methenyltetrahydrofolate + H2O (R02300, EC 2.1.2.10). Catalysed by glycine cleavage system T protein (aminomethyltransferase): gcvT.
* 5,10-Methenyltetrahydrofolate => Tetrahydrofolate. 5'-Phosphoribosylglycinamide + 5,10-Methenyltetrahydrofolate + H2O <=> 5'-Phosphoribosyl-N-formylglycinamide + Tetrahydrofolate (R04326, EC 2.1.2.2). Catalysed by phosphoribosylglycinamide formyltransferase 1: CPC19_00675.
* 10-Formyltetrahydrofolate => Tetrahydrofolate. 10-Formyltetrahydrofolate + H2O <=> Formate + Tetrahydrofolate (R00944, EC 3.5.1.10). Catalysed by formyltetrahydrofolate deformylase: purU (CPC19_03365).
* 10-Formyltetrahydrofolate <=> Tetrahydrofolate. 10-Formyltetrahydrofolate + 5'-Phosphoribosylglycinamide <=> Tetrahydrofolate + 5'-Phosphoribosyl-N-formylglycinamide (R04325, EC 2.1.2.2). Catalysed by phosphoribosylglycinamide formyltransferase 1: CPC19_00675.
* 10-Formyltetrahydrofolate <=> Tetrahydrofolate. 10-Formyltetrahydrofolate + 1-(5'-Phosphoribosyl)-5-amino-4-imidazolecarboxamide <=> Tetrahydrofolate + 1-(5'-Phosphoribosyl)-5-formamido-4-imidazolecarboxamide (R04560, EC 2.1.2.3). Catalysed by phosphoribosylaminoimidazolecarboxamide formyltransferase / IMP cyclohydrolase: purH (CPC19_03520).

[Other genes on the map]
* lpdA (CPC19_03295): dihydrolipoyl dehydrogenase [K00382; EC 1.8.1.4]
* lpdA (CPC19_05700): dihydrolipoyl dehydrogenase [K00382; EC 1.8.1.4]
* gcvH (CPC19_03045): glycine cleavage system H protein [K02437]
